# Bacterial chemotaxis - Bacillus thuringiensis Al Hakam
KEGG pathway btl02030
Organism: Bacillus thuringiensis Al Hakam (Prokaryotes > Bacteria > Bacilli > Bacillus)
Genes are placed on KEGG's reference pathway by orthology. The organism may not use every step.
Class: Cellular Processes > Cell motility

## Interactions and regulation (reference wiring, genes placed by orthology)
  Key: -> activation, -| inhibition, => induced expression, =| repressed expression, --- binding, -+- dissociation, ..> indirect effect, -/- lost interaction, ... state change.
  BALH_0893 [cheA]/BALH_1471 [cheA] -> cheY; BALH_1496 [cheV] (phosphorylation)
  cheY ..> the complex of BALH_1472 [fliN]/BALH_1501 [fliN]/BALH_1503 [fliN] + BALH_1502 [fliM] + BALH_1488 [fliG]
  the complex of BALH_1472 [fliN]/BALH_1501 [fliN]/BALH_1503 [fliN] + BALH_1502 [fliM] + BALH_1488 [fliG] ..> the complex of motA + motB
  BALH_0892 [cheR]/BALH_1475 [cheR] -> mcpA group (mcpA, cheW, mcpC, mcpB, tlpA) (methylation, inhibition)
  mcpA group -> BALH_0893 [cheA]/BALH_1471 [cheA]
  BALH_1472 [fliN]/BALH_1501 [fliN]/BALH_1503 [fliN] -| cheY (dephosphorylation)
  D-Ribose -> rbsB

## Genes
  mcpA (BALH_0360): methyl-accepting chemotaxis protein [K03406]
  cheW (BALH_0377): methyl-accepting chemotaxis protein [K03406]
  cheW (BALH_0498): methyl-accepting chemotaxis protein [K03406]
  mcpA (BALH_0515): methyl-accepting chemotaxis protein [K03406]
  mcpC (BALH_0624): methyl-accepting chemotaxis protein [K03406]
  mcpA (BALH_1779): methyl-accepting chemotaxis protein [K03406]
  mcpB (BALH_2281): methyl-accepting chemotaxis protein [K03406]
  mcpB (BALH_2931): methyl-accepting chemotaxis protein [K03406]
  mcpA (BALH_4551): methyl-accepting chemotaxis protein [K03406]
  mcpB (BALH_4575): methyl-accepting chemotaxis protein [K03406]
  tlpA (BALH_4576): methyl-accepting chemotaxis protein [K03406]
  mcpA (BALH_4606): methyl-accepting chemotaxis protein [K03406]
  rbsB (BALH_0612): ribose-binding protein [K10439]
  BALH_0893: sensor histidine kinase [K03407; EC 2.7.13.3]
  BALH_1471: chemotaxis protein [K03407; EC 2.7.13.3]
  cheY (BALH_1470): chemotaxis protein [K03413]
  BALH_1496: chemotaxis protein [K03415]
  BALH_0892: chemotaxis protein methyltransferase [K00575; EC 2.1.1.80]
  BALH_1475: chemotaxis protein methyltransferase [K00575; EC 2.1.1.80]
  BALH_1488: flagellar motor switch protein G [K02410]
  BALH_1502: flagellar motor switch protein [K02416]
  BALH_1472: chemotaxis protein [K02417]
  BALH_1501: flagellar motor switch protein [K02417]
  BALH_1503: flagellar motor switch protein N [K02417]
  motA (BALH_1468): chemotaxis protein, MotA [K02556]
  motA (BALH_4097): chemotaxis protein, MotA [K02556]
  motB (BALH_1469): chemotaxis protein, MotB [K02557]
  motB (BALH_4096): chemotaxis protein, MotB [K02557]
